One subsystem of Path2Models BMID000000141417, a genome-scale metabolic model of Chlorobium chlorochromatii (strain CaD3): 79 reactions and 84 genes.
The model assigns no subsystems; reactions are grouped by the KEGG pathway of their KEGG reaction, so a group may be only a fragment of its pathway. Arrows are two-way because the pipeline did not curate directions.

1. ATP:D-ribose-5-phosphate diphosphotransferase, EC 2.7.6.1
   H(+) + AMP + 5-phosphoribosyl diphosphate <-> ATP + D-ribose 5-phosphate  (intracellular)
   Genes: Cag_1155 or MetaCyc_GHBW_1164_MONOMER

2. 5-phosphoribosylamine:diphosphate phospho-alpha-D-ribosyltransferase (glutamate-amidating), EC 2.4.2.14
   H2O + L-glutamine zwitterion + 5-phosphoribosyl diphosphate <-> diphosphate(3-) + 5-phosphonato-D-ribosylaminium(1-) + L-glutamate  (intracellular)
   Genes: Cag_0525 or MetaCyc_GHBW_539_MONOMER

3. Xanthosine-5'-phosphate:L-glutamine amido-ligase (AMP-forming), EC 6.3.4.1, 6.3.5.2
   H2O + 5'-xanthylate(2-) + ATP + L-glutamine zwitterion <-> 2 H(+) + diphosphate(3-) + GMP(3-) + AMP + L-glutamate  (intracellular)
   Genes: Cag_0589 or MetaCyc_GHBW_604_MONOMER or MetaCyc_GHBW_885_MONOMER

4. 5'-Phosphoribosylformylglycinamide:L-glutamine amido-ligase (ADP-forming), EC 6.3.5.3
   H2O + ATP + L-glutamine zwitterion + N(2)-formyl-N(1)-(5-phospho-D-ribosyl)glycinamide(2-) <-> H(+) + 2-(Formamido)-N1-(5-prime-phosphoribosyl)acetamidine + ADP + L-glutamate + phosphate  (intracellular)
   Genes: Cag_0937 or Cag_0938 or Cag_1019 or MetaCyc_GHBW_947_MONOMER or MetaCyc_GHBW_948_MONOMER or MetaCyc_GHBW_1026_MONOMER

5. 2-(Formamido)-N1-(5-phosphoribosyl)acetamidine cyclo-ligase (ADP-forming), EC 6.3.3.1
   H(+) + ATP + 2-(Formamido)-N1-(5-prime-phosphoribosyl)acetamidine <-> H(+) + 5-amino-1-(5-phosphonato-D-ribosyl)imidazol-3-ium + ADP + phosphate  (intracellular)
   Genes: Cag_2024 or MetaCyc_GHBW_2038_MONOMER

6. 5-amino-1-(5-phospho-D-ribosyl)imidazole:carbon-dioxide ligase (ADP-forming), EC 6.3.4.18
   2 H(+) + 5-carboxylatoamino-1-(5-O-phosphonato-D-ribosyl)imidazole(3-) + ADP + phosphate <-> ATP + 5-amino-1-(5-phosphonato-D-ribosyl)imidazol-3-ium + bicarbonate  (intracellular)

7. 1-(5-phospho-D-ribosyl)-5-amino-4-imidazolecarboxylate carboxy-lyase, EC 4.1.1.21
   2 H(+) + 5-amino-1-(5-phosphonato-D-ribosyl)imidazole-4-carboxylate <-> CO(2) + 5-amino-1-(5-phosphonato-D-ribosyl)imidazol-3-ium  (intracellular)
   Genes: MetaCyc_GHBW_292_MONOMER

8. ATP:carbamate phosphotransferase, EC 2.7.2.2
   2 H(+) + carbamoyl phosphate(2-) + ADP <-> CO(2) + NH4(+) + ATP  (intracellular)

9. Xanthosine-5'-phosphate:ammonia ligase (AMP-forming), EC 6.3.4.1, 6.3.5.2
   2 H(+) + diphosphate(3-) + GMP(3-) + AMP <-> NH4(+) + 5'-xanthylate(2-) + ATP  (intracellular)
   Genes: Cag_0589 or MetaCyc_GHBW_604_MONOMER

10. Guanine aminohydrolase, EC 3.5.4.3
   H(+) + H2O + guanine <-> NH4(+) + 9H-xanthine  (intracellular)

11. Deoxyadenosine aminohydrolase, EC 3.5.4.17, 3.5.4.4
   H(+) + H2O + 2'-deoxyadenosine <-> NH4(+) + 2'-deoxyinosine  (intracellular)

12. Deoxyinosine:orthophosphate ribosyltransferase, EC 2.4.2.1, 2.4.2.4
   hypoxanthine + 2-deoxy-alpha-D-ribose 1-phosphate(2-) <-> phosphate + 2'-deoxyinosine  (intracellular)
   Genes: Cag_1351 or MetaCyc_GHBW_1366_MONOMER

13. Adenosine aminohydrolase, EC 3.5.4.4
   H(+) + H2O + adenosine <-> NH4(+) + inosine  (intracellular)

14. Inosine 5'-monophosphate phosphohydrolase, EC 3.1.3.1, 3.1.3.31, 3.1.3.5
   inosine + phosphate <-> IMP(2-) + H2O  (intracellular)
   Genes: Cag_0291 or Cag_1927 or MetaCyc_GHBW_1940_MONOMER

15. IMP:L-aspartate ligase (GDP-forming), EC 6.3.4.4
   H(+) + IMP(2-) + L-aspartate(1-) + GTP <-> 2 H(+) + GDP(2-) + N(6)-(1,2-dicarboxylatoethyl)-AMP(4-) + phosphate  (intracellular)
   Genes: Cag_1816 or MetaCyc_GHBW_1831_MONOMER

16. N6-(1,2-dicarboxyethyl)AMP AMP-lyase (fumarate-forming), EC 4.3.2.2
   AMP + fumarate(2-) <-> N(6)-(1,2-dicarboxylatoethyl)-AMP(4-)  (intracellular)
   Genes: Cag_1139 or MetaCyc_GHBW_1148_MONOMER

17. 2'-Deoxyguanosine 5'-diphosphate:oxidized-thioredoxin 2'-oxidoreductase, EC 1.17.4.1
   thioredoxin + GDP(2-) <-> thioredoxin disulfide + H2O + dGDP  (intracellular)
   Genes: Cag_0703

18. ATP:dGMP phosphotransferase, EC 2.7.4.12, 2.7.4.8
   dGDP + ADP <-> ATP + dGMP(2-)  (intracellular)
   Genes: Cag_1456

19. 2'-Deoxyguanosine 5'-monophosphate phosphohydrolase, EC 3.1.3.2, 3.1.3.31, 3.1.3.5, 3.1.3.6, 3.6.1.11
   H2O + dGMP(2-) <-> 2'-deoxyguanosine + phosphate  (intracellular)
   Genes: Cag_0291 or Cag_1927

20. Deoxyguanosine:orthophosphate ribosyltransferase, EC 2.4.2.1, 2.4.2.4
   guanine + 2-deoxy-alpha-D-ribose 1-phosphate(2-) <-> 2'-deoxyguanosine + phosphate  (intracellular)
   Genes: Cag_1351 or MetaCyc_GHBW_1366_MONOMER

21. ATP:deoxyguanosine 5'-phosphotransferase, EC 2.7.1.113, 2.7.1.74
   H(+) + dGMP(2-) + ADP <-> ATP + 2'-deoxyguanosine  (intracellular)
   Genes: Cag_0291 or Cag_1927

22. 2'-Deoxyguanosine 5'-triphosphate diphosphohydrolase, EC 3.5.4.25, 3.6.1.-, 3.6.1.19, 3.6.1.23, 3.6.1.55, 3.6.1.56
   H2O + dGTP(3-) <-> H(+) + diphosphate(3-) + dGMP(2-)  (intracellular)
   Genes: Cag_0483 or Cag_1977

23. ATP:polynucleotide adenylyltransferase, EC 2.7.7.19, 2.7.7.48, 2.7.7.6
   ATP + A 3'-phosphopolynucleotide <-> diphosphate(3-) + A 3'-phosphopolynucleotide  (intracellular)
   Genes: Cag_0357 or Cag_0358 or Cag_1824

24. polyribonucleotide:phosphate adenylyltransferase, EC 2.7.7.8
   A 3'-phosphopolynucleotide + phosphate <-> A 3'-phosphopolynucleotide + ADP  (intracellular)
   Genes: Cag_1689

25. polyribonucleotide:phosphate guanylyltransferase, EC 2.7.7.8
   A 3'-phosphopolynucleotide + phosphate <-> GDP(2-) + A 3'-phosphopolynucleotide  (intracellular)
   Genes: Cag_1689

26. GTP:RNA guanylyltransferase (DNA-directed), EC 2.7.7.48, 2.7.7.6
   A 3'-phosphopolynucleotide + GTP <-> diphosphate(3-) + A 3'-phosphopolynucleotide  (intracellular)
   Genes: Cag_0357 or Cag_0358 or Cag_1824

27. Deoxyadenosine 5'-triphosphate:DNA deoxynucleotidyltransferase (DNA-directed), EC 2.7.7.7
   diphosphate(3-) + DNA <-> dATP + DNA  (intracellular)
   Genes: Cag_0002 or Cag_0179 or Cag_0224 or Cag_0893 or Cag_0934 or Cag_1778

28. ATP:dADP phosphotransferase, EC 2.7.4.6
   ATP + dADP <-> dATP + ADP  (intracellular)
   Genes: Cag_0204 or MetaCyc_GHBW_212_MONOMER

29. dATP:pyruvate 2-O-phosphotransferase, EC 2.7.1.40
   pyruvate + dATP <-> H(+) + dADP + phosphoenolpyruvate  (intracellular)
   Genes: Cag_0204

30. 2'-Deoxyadenosine 5'-diphosphate:oxidized-thioredoxin 2'-oxidoreductase, EC 1.17.4.1
   thioredoxin + ADP <-> thioredoxin disulfide + H2O + dADP  (intracellular)
   Genes: Cag_0703 or MetaCyc_GHBW_718_MONOMER

31. ATP:dAMP phosphotransferase, EC 2.7.4.11, 2.7.4.3
   dADP + ADP <-> ATP + dAMP  (intracellular)
   Genes: Cag_0827

32. 2'-Deoxyadenosine 5'-monophosphate phosphohydrolase, EC 3.1.3.5
   H2O + dAMP <-> 2'-deoxyadenosine + phosphate  (intracellular)
   Genes: Cag_0291 or Cag_1927

33. Deoxyadenosine:orthophosphate ribosyltransferase, EC 2.4.2.1, 2.4.2.4
   adenine + 2-deoxy-alpha-D-ribose 1-phosphate(2-) <-> 2'-deoxyadenosine + phosphate  (intracellular)
   Genes: Cag_1351

34. ATP:deoxyadenosine 5'-phosphotransferase, EC 2.7.1.74, 2.7.1.76
   H(+) + dAMP + ADP <-> ATP + 2'-deoxyadenosine  (intracellular)
   Genes: Cag_0291 or Cag_1927

35. ATP:pyruvate 2-O-phosphotransferase, EC 2.7.1.40
   pyruvate + ATP <-> H(+) + ADP + phosphoenolpyruvate  (intracellular)
   Genes: Cag_0204

36. GTP:pyruvate 2-O-phosphotransferase, EC 2.7.1.40
   H(+) + pyruvate + GTP <-> H(+) + GDP(2-) + phosphoenolpyruvate  (intracellular)
   Genes: Cag_0204

37. ATP:GMP phosphotransferase, EC 2.7.4.8
   H(+) + GMP(3-) + ATP <-> GDP(2-) + ADP  (intracellular)
   Genes: Cag_1456 or MetaCyc_GHBW_1468_MONOMER

38. ATP:GDP phosphotransferase, EC 2.7.4.6, 2.7.4.8
   H(+) + GTP + ADP <-> ATP + GDP(2-)  (intracellular)
   Genes: Cag_0204

39. guanosine-3',5'-bis(diphosphate) 3'-diphosphohydrolase, EC 3.1.7.2
   H(+) + guanosine 3',5'-bis(diphosphate) + H2O <-> diphosphate(3-) + GDP(2-)  (intracellular)
   Genes: MetaCyc_GHBW_1790_MONOMER

40. GTP phosphohydrolase, EC 3.6.1.15, 3.6.1.3, 3.6.1.5, 3.6.5.-, 3.6.5.1, 3.6.5.2, 3.6.5.3, 3.6.5.4, 3.6.5.5, 3.6.5.6, 3.6.5.n1
   H(+) + H2O + GTP <-> H(+) + GDP(2-) + phosphate  (intracellular)
   Genes: MetaCyc_GHBW_333_MONOMER or MetaCyc_GHBW_1886_MONOMER or MetaCyc_GHBW_1869_MONOMER

41. AMP:diphosphate phospho-D-ribosyltransferase, EC 2.4.2.7, 2.4.2.8
   adenine + 5-phosphoribosyl diphosphate <-> diphosphate(3-) + AMP  (intracellular)
   Genes: Cag_0565 or MetaCyc_GHBW_580_MONOMER

42. Deoxyguanosine 5'-triphosphate:DNA deoxynucleotidyltransferase (DNA-directed), EC 2.7.7.7
   diphosphate(3-) + DNA <-> dGTP(3-) + DNA  (intracellular)
   Genes: Cag_0002 or Cag_0179 or Cag_0224 or Cag_0893 or Cag_0934 or Cag_1778

43. ATP:dGDP phosphotransferase, EC 2.7.4.6
   H(+) + ATP + dGDP <-> dGTP(3-) + ADP  (intracellular)
   Genes: Cag_0204 or MetaCyc_GHBW_212_MONOMER

44. dGTP:pyruvate 2-O-phosphotransferase, EC 2.7.1.40
   pyruvate + dGTP(3-) <-> H(+) + dGDP + phosphoenolpyruvate  (intracellular)
   Genes: Cag_0204

45. ATP:sulfate adenylyltransferase, EC 2.7.7.4
   H(+) + ATP + sulfate <-> diphosphate(3-) + adenosine 5'-phosphosulfate  (intracellular)
   Genes: Cag_1587 or MetaCyc_GHBW_504_MONOMER or MetaCyc_GHBW_1529_MONOMER or MetaCyc_GHBW_1605_MONOMER

46. ATP:adenylylsulfate 3'-phosphotransferase, EC 2.7.1.25
   H(+) + 3'-phosphoadenosine-5'-phosphosulfate + ADP <-> adenosine 5'-phosphosulfate + ATP  (intracellular)
   Genes: Cag_0731 or MetaCyc_GHBW_746_MONOMER

47. Inosine 5'-triphosphate pyrophosphohydrolase, EC 3.6.1.-, 3.6.1.19, 3.6.1.8
   H2O + ITP(3-) <-> H(+) + diphosphate(3-) + IMP(2-)  (intracellular)
   Genes: Cag_0483 or Cag_1977

48. IMP:NAD+ oxidoreductase, EC 1.1.1.205
   H(+) + NADH(2-) + 5'-xanthylate(2-) <-> IMP(2-) + H2O + NAD(+)  (intracellular)
   Genes: Cag_0489 or MetaCyc_GHBW_503_MONOMER

49. IMP 1,2-hydrolase (decyclizing), EC 2.1.2.3, 3.5.4.10
   IMP(2-) + H2O <-> 5-formamido-1-(5-phospho-D-ribosyl)imidazole-4-carboxamide(2-)  (intracellular)
   Genes: Cag_0258 or MetaCyc_GHBW_264_MONOMER

50. 10-Formyltetrahydrofolate:5'-phosphoribosyl-5-amino-4-imidazolecarboxamide formyltransferase, EC 2.1.2.3
   10-formyltetrahydrofolate(2-) + 5-amino-1-(5-phospho-D-ribosyl)imidazole-4-carboxamide(2-) <-> 5-formamido-1-(5-phospho-D-ribosyl)imidazole-4-carboxamide(2-) + (6S)-5,6,7,8-tetrahydrofolate  (intracellular)
   Genes: Cag_0258 or Cag_0504 or MetaCyc_GHBW_264_MONOMER

51. 5-formaminoimidazole-4-carboxamide-1-beta-D-ribofuranosyl 5'-monophosphate synthetase, EC 6.3.4.-
   ATP + 5-amino-1-(5-phospho-D-ribosyl)imidazole-4-carboxamide(2-) + formate <-> 5-formamido-1-(5-phospho-D-ribosyl)imidazole-4-carboxamide(2-) + ADP + phosphate  (intracellular)
   Genes: Cag_0258

52. 10-Formyltetrahydrofolate:5'-phosphoribosylglycinamide formyltransferase, EC 2.1.2.2
   H(+) + N(2)-formyl-N(1)-(5-phospho-D-ribosyl)glycinamide(2-) + (6S)-5,6,7,8-tetrahydrofolate <-> 10-formyltetrahydrofolate(2-) + N(1)-(5-phospho-D-ribosyl)glycinamide(1-)  (intracellular)
   Genes: Cag_0504 or Cag_0258 or MetaCyc_GHBW_518_MONOMER

53. 5-Phospho-D-ribosylamine:glycine ligase (ADP-forming), EC 6.3.4.13
   H(+) + N(1)-(5-phospho-D-ribosyl)glycinamide(1-) + ADP + phosphate <-> glycine + ATP + 5-phosphonato-D-ribosylaminium(1-)  (intracellular)
   Genes: Cag_0171 or MetaCyc_GHBW_178_MONOMER

54. IMP:diphosphate phospho-D-ribosyltransferase, EC 2.4.2.8
   hypoxanthine + 5-phosphoribosyl diphosphate <-> diphosphate(3-) + IMP(2-)  (intracellular)

55. GTP diphosphohydrolase (diphosphate-forming), EC 3.5.4.25, 3.6.1.19, 3.6.1.55, 3.6.1.8, 3.6.1.9
   H2O + GTP <-> H(+) + diphosphate(3-) + GMP(3-)  (intracellular)
   Genes: Cag_0483 or Cag_1977

56. Guanosine 5'-monophosphate phosphohydrolase, EC 3.1.3.1, 3.1.3.2, 3.1.3.25, 3.1.3.31, 3.1.3.5, 3.1.3.6, 3.6.1.11
   guanosine + phosphate <-> GMP(3-) + H2O  (intracellular)
   Genes: Cag_0291 or Cag_1927 or MetaCyc_GHBW_1940_MONOMER

57. GMP:diphosphate 5-phospho-alpha-D-ribosyltransferase, EC 2.4.2.22, 2.4.2.7, 2.4.2.8
   guanine + 5-phosphoribosyl diphosphate <-> diphosphate(3-) + GMP(3-)  (intracellular)
   Genes: Cag_0565

58. XTP pyrophosphohydrolase, EC 3.6.1.-, 3.6.1.19
   H(+) + diphosphate(3-) + 5'-xanthylate(2-) <-> XTP(3-) + H2O  (intracellular)
   Genes: Cag_0483 or Cag_1977

59. 2'-Deoxyinosine-5'-triphosphate pyrophosphohydrolase, EC 3.6.1.-, 3.6.1.19
   dITP + H2O <-> H(+) + diphosphate(3-) + dIMP  (intracellular)
   Genes: Cag_0483 or Cag_1977

60. 1-(5'-Phosphoribosyl)-5-amino-4-imidazolecarboxamide:pyrophosphate phosphoribosyltransferase, EC 2.4.2.7
   5-phosphoribosyl diphosphate + 5-amino-4-imidazolecarboxyamide <-> diphosphate(3-) + 5-amino-1-(5-phospho-D-ribosyl)imidazole-4-carboxamide(2-)  (intracellular)
   Genes: Cag_0565

61. 1-(5'-Phosphoribosyl)-5-amino-4-(N-succinocarboxamide)-imidazole AMP-lyase, EC 4.3.2.2
   (2S)-2-[5-amino-1-(5-O-phosphonato-beta-D-ribosyl)imidazole-4-carboxamido]succinate <-> 5-amino-1-(5-phospho-D-ribosyl)imidazole-4-carboxamide(2-) + fumarate(2-)  (intracellular)
   Genes: Cag_1139 or MetaCyc_GHBW_1148_MONOMER

62. XMP:pyrophosphate phosphoribosyltransferase, EC 2.4.2.22, 2.4.2.8
   9H-xanthine + 5-phosphoribosyl diphosphate <-> diphosphate(3-) + 5'-xanthylate(2-)  (intracellular)

63. Xanthosine 5'-phosphate phosphohydrolase, EC 3.1.3.5
   H2O + 5'-xanthylate(2-) <-> xanthosine + phosphate  (intracellular)
   Genes: Cag_0291 or Cag_1927 or MetaCyc_GHBW_1940_MONOMER

64. Xanthosine:orthophosphate ribosyltransferase, EC 2.4.2.-, 2.4.2.1
   9H-xanthine + alpha-D-ribose 1-phosphate(2-) <-> xanthosine + phosphate  (intracellular)
   Genes: Cag_1351 or MetaCyc_GHBW_1366_MONOMER

65. inosine:phosphate alpha-D-ribosyltransferase, EC 2.4.2.1, 2.4.2.15, 2.4.2.44
   hypoxanthine + alpha-D-ribose 1-phosphate(2-) <-> inosine + phosphate  (intracellular)
   Genes: Cag_1351 or MetaCyc_GHBW_1366_MONOMER

66. 1-(5-Phosphoribosyl)-5-amino-4-carboxyimidazole:L-aspartate ligase (ADP-forming), EC 6.3.2.6
   H(+) + (2S)-2-[5-amino-1-(5-O-phosphonato-beta-D-ribosyl)imidazole-4-carboxamido]succinate + ADP + phosphate <-> ATP + L-aspartate(1-) + 5-amino-1-(5-phosphonato-D-ribosyl)imidazole-4-carboxylate  (intracellular)
   Genes: Cag_1435 or MetaCyc_GHBW_1448_MONOMER

67. 5-carboxyamino-1-(5-phospho-D-ribosyl)imidazole carboxymutase, EC 5.4.99.18
   5-amino-1-(5-phosphonato-D-ribosyl)imidazole-4-carboxylate <-> 5-carboxylatoamino-1-(5-O-phosphonato-D-ribosyl)imidazole(3-)  (intracellular)
   Genes: Cag_0286 or MetaCyc_GHBW_292_MONOMER

68. ATP:ADP phosphatransferase, EC 2.4.2.12, 2.7.4.6, 3.6.4.10
   ATP + ADP <-> ATP + ADP  (intracellular)
   Genes: Cag_0204

69. ATP:AMP phosphotransferase, EC 2.7.4.3
   AMP + ATP <-> 2 ADP  (intracellular)
   Genes: Cag_0827 or MetaCyc_GHBW_837_MONOMER

70. ATP:adenosine 5'-phosphotransferase, EC 2.7.1.20, 2.7.1.74
   H(+) + AMP + ADP <-> adenosine + ATP  (intracellular)
   Genes: Cag_1382 or Cag_0291 or Cag_1927 or MetaCyc_GHBW_1395_MONOMER

71. Adenosine 5'-monophosphate phosphohydrolase, EC 3.1.3.1, 3.1.3.2, 3.1.3.31, 3.1.3.5, 3.1.3.6, 3.6.1.11, 3.6.1.5, 3.6.1.9
   adenosine + phosphate <-> AMP + H2O  (intracellular)
   Genes: Cag_0291 or Cag_1927 or Cag_1382 or MetaCyc_GHBW_1940_MONOMER

72. Adenosine:phosphate alpha-D-ribosyltransferase, EC 2.4.2.1, 2.4.2.28
   adenosine + phosphate <-> adenine + alpha-D-ribose 1-phosphate(2-)  (intracellular)
   Genes: Cag_1351 or MetaCyc_GHBW_1366_MONOMER

73. Adenosine ribohydrolase, EC 3.2.2.1, 3.2.2.7, 3.2.2.8
   H2O + adenosine <-> adenine + beta-D-ribose  (intracellular)
   Genes: Cag_1351

74. guanosine:phosphate alpha-D-ribosyltransferase, EC 2.4.2.1, 2.4.2.15
   guanine + alpha-D-ribose 1-phosphate(2-) <-> guanosine + phosphate  (intracellular)
   Genes: Cag_1351 or MetaCyc_GHBW_1366_MONOMER

75. ATP:IDP phosphotransferase, EC 2.7.4.6
   H(+) + ATP + IDP <-> ITP(3-) + ADP  (intracellular)
   Genes: Cag_0204

76. guanosine 3'-diphosphate 5'-triphosphate 5'-phosphohydrolase, EC 3.6.1.11, 3.6.1.40
   2 H(+) + guanosine 3',5'-bis(diphosphate) + phosphate <-> H(+) + guanosine 3'-diphosphate 5'-triphosphate + H2O  (intracellular)
   Genes: Cag_0423 or Cag_2019 or MetaCyc_GHBW_432_MONOMER

77. ATP:GTP 3'-diphosphotransferase, EC 2.7.6.5
   H(+) + AMP + guanosine 3'-diphosphate 5'-triphosphate <-> ATP + GTP  (intracellular)
   Genes: Cag_1775 or MetaCyc_GHBW_1790_MONOMER

78. ATP:dIDP phosphotransferase, EC 2.7.4.6
   dIDP + ATP <-> dITP + ADP  (intracellular)
   Genes: Cag_0204

79. ATP phosphohydrolase, EC 3.6.3.6
   H2O + ATP <-> H(+) + ADP + phosphate  (intracellular)
   Genes: MetaCyc_GHBW_150_MONOMER or MetaCyc_GHBW_263_MONOMER or MetaCyc_GHBW_1496_MONOMER or MetaCyc_GHBW_1618_MONOMER or MetaCyc_GHBW_1669_MONOMER or MetaCyc_GHBW_1891_MONOMER or MetaCyc_GHBW_1986_MONOMER or MetaCyc_GHBW_1429_MONOMER or MetaCyc_GHBW_7_MONOMER or MetaCyc_GHBW_399_MONOMER

Subsystem: Purine metabolism